Degradation of aromatic compounds - Serratia sp. B1
KEGG pathway serb01220
Organism: Serratia sp. B1 (Prokaryotes > Bacteria > Enterobacteria > Serratia)
The steps and any description are KEGG's general ones. This genome's genes are matched to them by orthology.
Only part of this genome's gene assignments is listed here.
Class: Pathway map

## Reactions
* Acetaldehyde => Acetyl-CoA. Acetaldehyde + CoA + NAD+ <=> Acetyl-CoA + NADH + H+ (R00228, EC 1.2.1.10). Catalysed by acetaldehyde dehydrogenase / alcohol dehydrogenase: adhE (QEP77_09065).
* 3,4-Dihydroxyphenylacetate => 2-Hydroxy-5-carboxymethylmuconate semialdehyde. 3,4-Dihydroxyphenylacetate + Oxygen <=> 2-Hydroxy-5-carboxymethylmuconate semialdehyde (R03303, EC 1.13.11.15). Catalysed by 3,4-dihydroxyphenylacetate 2,3-dioxygenase: hpaD (QEP77_20085).
* 2-Hydroxy-5-carboxymethylmuconate semialdehyde => 5-Carboxymethyl-2-hydroxymuconate. 2-Hydroxy-5-carboxymethylmuconate semialdehyde + NAD+ + H2O <=> 5-Carboxymethyl-2-hydroxymuconate + NADH + H+ (R04418, EC 1.2.1.60). Catalysed by 5-carboxymethyl-2-hydroxymuconic-semialdehyde dehydrogenase: hpaE (QEP77_20090).
* 3,4-Dihydroxybenzoate => 3-Carboxy-cis,cis-muconate. 3,4-Dihydroxybenzoate + Oxygen <=> 3-Carboxy-cis,cis-muconate (R01631, EC 1.13.11.3). Catalysed by protocatechuate 3,4-dioxygenase, beta subunit: pcaH (QEP77_06710).
* 4-Hydroxyphenylacetate => 3,4-Dihydroxyphenylacetate. 4-Hydroxyphenylacetate + Oxygen + NADH + H+ <=> 3,4-Dihydroxyphenylacetate + NAD+ + H2O (R02698, EC 1.14.14.9). Catalysed by 4-hydroxyphenylacetate 3-monooxygenase: hpaB (QEP77_20055); flavin reductase (NADH): hpaC (QEP77_20050).
* 1-Hydroxymethylnaphthalene => 1-Naphthaldehyde. 1-Hydroxymethylnaphthalene + NAD+ <=> 1-Naphthaldehyde + NADH + H+ (R06917, EC 1.1.1.1). Catalysed by acetaldehyde dehydrogenase / alcohol dehydrogenase: adhE; alcohol dehydrogenase, propanol-preferring: adhP (QEP77_10585).
* (2-Naphthyl)methanol => 2-Naphthaldehyde. (2-Naphthyl)methanol + NAD+ <=> 2-Naphthaldehyde + NADH + H+ (R06927, EC 1.1.1.1). Catalysed by acetaldehyde dehydrogenase / alcohol dehydrogenase: adhE; alcohol dehydrogenase, propanol-preferring: adhP.
